GCF_964245125.1 (pascalaldo/bigg_models_data): Transport, ABC system
Organism: an organism or community that the file does not name
8 reactions and 3 genes.
The model file names no subsystems; reactions are grouped by the subsystem or pathway that their identifiers have in BiGG, VMH, KEGG or MetaCyc, so a group may be only a fragment of its pathway.

1. L Alaninylglutamate  LalaLglu  transport via ABC system  periplasm
   L-alanine-L-glutamate [periplasm] + ATP [cytosol] + H2O [cytosol] → L-alanine-L-glutamate [cytosol] + ADP [cytosol] + H+ [cytosol] + Phosphate [cytosol]
   Genes: CLOINNGCF_964245125_01810 or (CLOINNGCF_964245125_01810 and CLOINNGCF_964245125_01815)

2. Beta alanyl L alanine transport via ABC system  periplasm
   ATP [cytosol] + Beta alanylL alanine [periplasm] + H2O [cytosol] → ADP [cytosol] + Beta alanylL alanine [cytosol] + H+ [cytosol] + Phosphate [cytosol]
   Genes: CLOINNGCF_964245125_01810 or (CLOINNGCF_964245125_01810 and CLOINNGCF_964245125_01815)

3. Beta alanyl beta alanine transport via ABC system  periplasm
   ATP [cytosol] + Beta alanyl beta alanine [periplasm] + H2O [cytosol] → ADP [cytosol] + Beta alanyl beta alanine [cytosol] + H+ [cytosol] + Phosphate [cytosol]
   Genes: CLOINNGCF_964245125_01810 or (CLOINNGCF_964245125_01810 and CLOINNGCF_964245125_01815)

4. Beta alanyl L glycine transport via ABC system  periplasm
   ATP [cytosol] + Beta alanylL glycine [periplasm] + H2O [cytosol] → ADP [cytosol] + Beta alanylL glycine [cytosol] + H+ [cytosol] + Phosphate [cytosol]
   Genes: CLOINNGCF_964245125_01810 or (CLOINNGCF_964245125_01810 and CLOINNGCF_964245125_01815)

5. Beta alanyl L leucine transport via ABC system  periplasm
   ATP [cytosol] + Beta alanylL leucine [periplasm] + H2O [cytosol] → ADP [cytosol] + Beta alanylL leucine [cytosol] + H+ [cytosol] + Phosphate [cytosol]
   Genes: CLOINNGCF_964245125_01810 or (CLOINNGCF_964245125_01810 and CLOINNGCF_964245125_01815)

6. Beta alanyl L alanine transport via ABC system  periplasm
   ATP [cytosol] + Beta Alaninamide [periplasm] + H2O [cytosol] → ADP [cytosol] + Beta Alaninamide [cytosol] + H+ [cytosol] + Phosphate [cytosol]
   Genes: CLOINNGCF_964245125_01810 or (CLOINNGCF_964245125_01810 and CLOINNGCF_964245125_01815)

7. Carnosine transport via ABC system  periplasm
   ATP [cytosol] + L-Carnosine [periplasm] + H2O [cytosol] → ADP [cytosol] + L-Carnosine [cytosol] + H+ [cytosol] + Phosphate [cytosol]
   Genes: CLOINNGCF_964245125_01810 or (CLOINNGCF_964245125_01810 and CLOINNGCF_964245125_01815)

8. Urea transport via ABC system (periplasm)
   ATP [cytosol] + H2O [cytosol] + Urea [periplasm] → ADP [cytosol] + H+ [cytosol] + Phosphate [cytosol] + Urea [cytosol]
   Genes: CLOINNGCF_964245125_19030
   Rhea 32803, 32804; MetaNetX MNXR105155